Generated from BioCyc Pathway/Genome Database (SystemsBioinformatics/pub-data): preQ0 biosynthesis
Organism: Pseudomonas putida KT2440
3 reactions and 2 genes.

1. 6-carboxytetrahydropterin synthase, EC 4.1.2.50
   7,8-dihydroneopterin 3'-triphosphate + H2O → 6-carboxy-5,6,7,8-tetrahydropterin + triphosphate + acetaldehyde + 2 H+  (CCO-CYTOSOL)
   Genes: PP_2341
   Note: BIOCYC: RXN0-5507

2. 7-carboxy-7-deazaguanine synthase, EC 4.3.99.3
   6-carboxy-5,6,7,8-tetrahydropterin + H+ → 7-carboxy-7-deazaguanine + ammonium  (CCO-CYTOSOL)
   Genes: PP_1225
   Note: BIOCYC: RXN0-6575

3. 7-carboxy-7-carbaguanine:ammonia ligase (ADP-forming), EC 6.3.4.20
   7-carboxy-7-deazaguanine + ATP + ammonium → ADP + preQ0 + phosphate + H2O + H+  (CCO-CYTOSOL)
   Note: BIOCYC: RXN-12093

Genes: PP_1225, PP_2341